Valine, leucine and isoleucine biosynthesis in an organism or community that the file does not name
Subsystem of workspaceWorkingMsiModel25Aug (franciscozorrilla/Chalmers-iGEM2018), a genome-scale metabolic model of an organism or community that the file does not name. It holds 5 reactions.

- (R)-2,3-Dihydroxy-3-methylbutanoate => 3-Methyl-2-oxobutanoate + H2O in the system. dihydroxy-acid dehydratase (2,3-dihydroxy-3-methylbutanoate) (EC 4.2.1.9), no gene assigned.
- 3-Methyl-2-oxobutanoate + L-Alanine => Pyruvate + L-Valine in the system. L-Valine:pyruvate aminotransferase (EC 2.6.1.66), no gene assigned.
- 2-Oxobutanoate + Pyruvate => (S)-2-Aceto-2-hydroxybutanoate + CO2 in the system. 2-aceto-2-hydroxybutanoate synthase (EC 2.2.1.6), no gene assigned.
- 2-Oxoglutarate + L-Isoleucine <=> (S)-3-Methyl-2-oxopentanoate + L-Glutamate in the system. isoleucine transaminase (EC 2.6.1.42), no gene assigned.
- 2-Oxoglutarate + L-Leucine <=> 4-Methyl-2-oxopentanoate + L-Glutamate in the system. leucine transaminase (EC 2.6.1.42), no gene assigned.